One subsystem of AGORA2 Escherichia coli KTE168, a genome-scale metabolic model of Escherichia coli KTE168, version 2.01: 22 reactions and 24 genes.

reaction | equation | compartment | EC | gene rule | PMID
acetyl-CoA C-acyltransferase (butanoyl-CoA) (r) | Acetyl-CoA + Butanoyl-CoA ⇌ 3-Oxohexanoyl-CoA + CoA | cytosol | 2.3.1.16 | (WP_000438714.1 or WP_000531977.1 or WKO_RS11650 or WKO_RS12250 or WKO_RS03810) or (WKO_RS12250 or WKO_RS09150 or WKO_RS11650 or WP_000786533.1 or WKO_RS03810 or WP_000656011.1) | -
acetyl-CoA C-acyltransferase (hexanoyl-CoA) (r) | Acetyl-CoA + Hexanoyl-CoA (n-C6:0CoA) ⇌ 3-Oxooctanoyl-CoA + CoA | cytosol | 2.3.1.16 | WP_000438714.1 or WKO_RS03810 or WKO_RS11650 or WP_000531977.1 or WKO_RS12250 | -
acetyl-CoA C-acyltransferase (octanoyl-CoA) (r) | Acetyl-CoA + Octanoyl-CoA (n-C8:0CoA) ⇌ 3-Oxodecanoyl-CoA + CoA | cytosol | 2.3.1.16 | WP_000438714.1 or WP_000531977.1 or WKO_RS12250 or WKO_RS11650 or WKO_RS03810 | -
acetyl-CoA C-acyltransferase (decanoyl-CoA) (r) | Acetyl-CoA + Decanoyl-CoA (n-C10:0CoA) ⇌ 3-Oxododecanoyl-CoA + CoA | cytosol | 2.3.1.16 | WKO_RS12250 or WP_000531977.1 or WKO_RS11650 or WKO_RS03810 or WP_000438714.1 | -
acetyl-CoA C-acyltransferase (dodecanoyl-CoA) (r) | Acetyl-CoA + Dodecanoyl-CoA (n-C12:0CoA) ⇌ 3-Oxotetradecanoyl-CoA + CoA | cytosol | 2.3.1.16 | WKO_RS11650 or WP_000531977.1 or WKO_RS12250 or WKO_RS03810 or WP_000438714.1 | -
acetyl-CoA C-acyltransferase (tetradecanoyl-CoA) (r) | Acetyl-CoA + Tetradecanoyl-CoA (n-C14:0CoA) ⇌ 3-oxopalmitoyl-CoA(4-) + CoA | cytosol | 2.3.1.16 | WP_000438714.1 or WP_000531977.1 or WKO_RS12250 or WKO_RS11650 or WKO_RS03810 | -
O-Acylcarnitine acylhydrolase | H2O + O-Acylcarnitine ⇌ R total + L-Carnitine + H+ | cytosol | - | WKO_RS19380 or WP_000815435.1 | -
crotonobetainyl-CoA: carnitine CoA transferase | L-Carnitine + crotonobetainyl-CoA ⇌ L-Carnitinyl-CoA + crotonobetaine | cytosol | 2.8.3.21 | WKO_RS23315 | -
Butyrobetainyl-CoA conversion to crotonobetainyl-CoA | gamma-butyrobetainyl-CoA + NAD+ ⇌ crotonobetainyl-CoA + H+ + NADH | cytosol | - | - | -
Acylcoa Hydrolase, Cis, Cis-11, 14-Eicosadienoyl Coenzyme A | cis,cis-11,14-eicosadienoyl-CoA + H2O → CoA + Cis,Cis-11,14-Eicosadienoic Acid + H+ | cytosol | - | WKO_RS12605 or WKO_RS21665 | -
(13Z,16Z)-Docosadi-13,16-enoyl-CoA hydrolase | (13Z,16Z)-Docosadi-13,16-enoyl-CoA + H2O ⇌ CoA + 13,16-Docosadienoic acid + 2 H+ | cytosol | - | WKO_RS12605 or WKO_RS21665 | -
fatty-acyl-ACP hydrolase | H2O + Octanoyl-ACP (n-C8:0ACP) → acyl carrier protein + H+ + octanoate (n-C8:0) | cytosol | 3.1.2.21 | WKO_RS12605 or WKO_RS21665 | -
Acetyl Coenzyme A Acp Transacylase | acyl carrier protein + Acetyl-CoA ⇌ Acetyl-ACP + CoA | cytosol | 2.3.1.38 | WKO_RS17610 and WKO_RS17590 | -
fatty-acyl-ACP hydrolase | Decanoyl-ACP (n-C10:0ACP) + H2O ⇌ acyl carrier protein + caprate + H+ | cytosol | - | WKO_RS12605 or WKO_RS21665 | -
Malonyl Coenzyme A-Acp Transacylase | acyl carrier protein + Malonyl-CoA ⇌ CoA + Malonyl-[acyl-carrier protein] | cytosol | 2.3.1.85 | WP_000191380.1 or WKO_RS17605 or WKO_RS00700 | -
(3S)-3-Hydroxyacyl-CoA:NAD+ oxidoreductase | (S)-3-Hydroxyacyl-CoA + NAD+ ⇌ 3-Oxoacyl-CoA + H+ + NADH | cytosol | - | WKO_RS03805 or WKO_RS11655 | -
(S)-3-Hydroxybutanoyl-CoA:NADP+ oxidoreductase | 3-Hydroxybutanoyl-CoA + NADP+ ⇌ Acetoacetyl-CoA + 2 H+ + NADPH | cytosol | - | WP_000982270.1 | -
Palmitoyl Coenzyme A Hydrolase | clupanodonyl CoA + H2O → clupanodonic acid + CoA + H+ | cytosol | 3.1.2.2 | WKO_RS12605 or WKO_RS21665 | -
Palmitoyl Coenzyme A Hydrolase | 11Z,14Z,17Z-Eicosatrienoyl Coenzyme A + H2O → 11,14,17-Eicosatrienoic acid + CoA + H+ | cytosol | 3.1.2.2 | WKO_RS12605 or WKO_RS21665 | -
Palmitoyl Coenzyme A Hydrolase | adrenyl coenzyme A + H2O → adrenic acid + CoA + H+ | cytosol | 3.1.2.2 | WKO_RS21665 or WKO_RS12605 | -
Palmitoyl-CoA:retinol O-acyltransferase | O2 + Palmitoyl-CoA (n-C16:0CoA) + All-trans-Retinol → Retinyl Palmitate + CoA + H2O | cytosol | - | WKO_RS11905 or WP_000086709.1 | -
(5-Glutamyl)-Peptide:Amino-Acid 5-Glutamyltransferase Arachidonic Acid Metabolism | H2O + leukotriene C4(2-) ⇌ L-glutamate + Leukotriene D4 | cytosol | 3.4.19.14 | WP_000513804.1 | -

Subsystem: Fatty acid oxidation